One subsystem of AGORA 1.03 Yersinia kristensenii ATCC 33638, a genome-scale metabolic model of Yersinia kristensenii ATCC 33638: 9 reactions and 8 genes.

1. Ferrochelatase, Cytosol
   Fe2+ + Protoporphyrin -> 2 H+ + Protoheme  (cytosol)
   Genes: g.2094.peg.1969

2. Heme O synthase, EC 2.5.1.-
   Farnesyl diphosphate + H2O + Protoheme -> Heme O + Diphosphate  (cytosol)
   Genes: g.2094.peg.3363

3. glutamate-1-semialdehyde aminotransferase, EC 5.4.3.8
   L-Glutamate 1-semialdehyde <-> 5-Amino-4-oxopentanoate  (cytosol)
   Genes: g.2094.peg.4415

4. Porphobilinogen Synthase, EC 4.2.1.24
   2 5-Amino-4-oxopentanoate -> 2 H2O + H+ + Porphobilinogen  (cytosol)
   Genes: g.2094.peg.1050

5. Hydroxymethylbilane Synthase, EC 2.5.1.61, 4.3.1.8
   H2O + 4 Porphobilinogen -> Hydroxymethylbilane + 4 Ammonium  (cytosol)
   Genes: g.2094.peg.3349

6. Uroporphyrinogen-Iii Synthase, EC 4.2.1.75
   Hydroxymethylbilane -> H2O + Uroporphyrinogen III  (cytosol)
   Genes: g.2094.peg.3653

7. Uroporphyrinogen Decarboxylase (Uroporphyrinogen Iii), EC 4.1.1.37
   4 H+ + Uroporphyrinogen III -> 4 CO2 + Coproporphyrinogen III  (cytosol)
   Genes: g.2094.peg.4367

8. Coproporphyrinogen Oxidase (O2 Required), EC 1.3.3.3
   Coproporphyrinogen III + 2 H+ + O2 -> 2 CO2 + 2 H2O + Protoporphyrinogen IX  (cytosol)
   Genes: g.2094.peg.3468

9. uroporphyrinogen decarboxylase (uroporphyrinogen I)
   UroporphyrinogenI + 4 H+ -> 4 CO2 + Coproporphyrinogen I  (cytosol)
   Genes: g.2094.peg.4367

Subsystem: Heme synthesis